One subsystem of AGORA2 Helicobacter pylori CCHI 33, a genome-scale metabolic model of Helicobacter pylori CCHI 33, version 2.01: 52 reactions and 27 genes.
Reactions are grouped by the subsystem they have in other AGORA2 strains.

reaction | equation | compartment | EC | gene rule | PMID
2,3-Cyclic UMP 3-nucleotidohydrolase | 2,3-cyclic UMP(1-) + H2O → 3-UMP(2-) + H+ | cytoplasm | 3.1.4.16 | A608_RS03295 | -
2,3-Cyclic CMP 3-nucleotidohydrolase | 2,3-Cyclic CMP + H2O → 3-cmp + H+ | cytoplasm | 3.1.4.16 | A608_RS03295 | -
2,3-Cyclic AMP 3-nucleotidohydrolase | 2,3-Cyclic AMP + H2O → 3-AMP(2-) + H+ | cytoplasm | 3.1.4.16 | A608_RS03295 | -
2,3-Cyclic GMP 3-nucleotidohydrolase | 2,3-Cyclic GMP + H2O → 3-GMP + H+ | cytoplasm | 3.1.4.16 | A608_RS03295 | -
Adenylate Kinase | AMP + ATP ⇌ 2 ADP | cytoplasm | 2.7.4.3 | 1200325.3.797_17.peg | -
adenylate kinase (Inorganic triphosphate) | AMP + triphosphate(5-) ⇌ ADP + Diphosphate | cytoplasm | 2.7.4.3 | A608_RS06195 or WP_000811269.1 | -
Adentylate Kinase (GTP) | AMP + GTP ⇌ ADP + GDP | cytoplasm | 2.7.4.10, 2.7.4.4 | 1200325.3.797_17.peg | -
Adenosine Kinase | Adenosine + ATP → ADP + AMP + H+ | cytoplasm | 2.7.1.20, 2.7.1.74 | WP_002206607.1 or A608_RS07290 | -
3, 5-Bisphosphate Nucleotidase | H2O + adenosine 3,5-bismonophosphate(4-) → AMP + phosphate | cytoplasm | 3.1.3.7, 3.1.3.97 | - | -
Cytidylate Kinase (CMP) | ATP + CMP ⇌ ADP + CDP | cytoplasm | 2.7.4.14, 2.7.4.25 | - | -
adenylate kinase (CTP) | AMP + CTP ⇌ ADP + CDP | cytoplasm | - | 1200325.3.797_17.peg | -
Nucleoside-Diphosphate Kinase (ATP:CDP) | ATP + CDP ⇌ ADP + CTP | cytoplasm | 2.7.4.6 | A608_RS03735 or WP_000813752.1 | -
dCTP deaminase | CTP + H2O + H+ → Ammonium + UTP | cytoplasm | 3.5.4.13 | A608_RS05265 or WP_000523107.1 | -
CTP Synthase (NH3) | ATP + Ammonium + UTP → ADP + CTP + 2 H+ + phosphate | cytoplasm | 6.3.4.2 | A608_RS04465 | -
Nucleoside-Diphosphate Kinase (ATP:UDP) | ATP + UDP ⇌ ADP + UTP | cytoplasm | 2.7.4.6 | 1200325.3.289_16.peg | -
Uridine triphosphate:AMP phosphotransferase | AMP + UTP ⇌ ADP + UDP | cytoplasm | 2.7.4.10 | 1200325.3.797_17.peg | -
Ribonucleoside-Diphosphate Reductase (CDP) | CDP + Reduced thioredoxin → dCDP + H2O + Oxidized thioredoxin | cytoplasm | 1.17.4.1 | A608_RS05225 or A608_RS06520 | -
adenylate kinase (dCTP) | AMP + dCTP ⇌ ADP + dCDP | cytoplasm | - | 1200325.3.797_17.peg | -
Nucleoside-Diphosphate Kinase (ATP:dCDP) | ATP + dCDP ⇌ ADP + dCTP | cytoplasm | 2.7.4.6 | A608_RS03735 or WP_000813752.1 | -
dCTP deaminase | dCTP + H2O + H+ → dUTP + Ammonium | cytoplasm | 3.5.4.13 | A608_RS05265 or WP_000523107.1 | -
adenylate kinase (dUTP) | AMP + dUTP ⇌ ADP + dUDP | cytoplasm | - | 1200325.3.797_17.peg | -
Nucleoside-Diphosphate Kinase (ATP:dUDP) | ATP + dUDP ⇌ ADP + dUTP | cytoplasm | 2.7.4.6 | A608_RS03735 or WP_000813752.1 | -
ATP:dUMP Phosphotransferase | ATP + dUMP ⇌ ADP + dUDP | cytoplasm | 3.2.1.18 | A608_RS04365 or WP_001920630.1 or WP_001921216.1 | -
Deoxyguanylate Kinase (dGMP:ATP) | ATP + dGMP ⇌ ADP + dGDP | cytoplasm | 2.7.4.12, 2.7.4.13, 2.7.4.8 | A608_RS04365 or WP_001920630.1 or A608_RS04365 or WP_001920630.1 | -
adenylate kinase (dGTP) | AMP + dGTP ⇌ ADP + dGDP | cytoplasm | - | 1200325.3.797_17.peg | -
Nucleoside-Diphosphate Kinase (ATP:dGDP) | ATP + dGDP ⇌ ADP + dGTP | cytoplasm | 2.7.4.6 | A608_RS03735 or WP_000813752.1 | -
Deoxyuridine Phosphorylase | Deoxyuridine + phosphate ⇌ 2-Deoxy-D-ribose 1-phosphate + uracil | cytoplasm | 2.4.2.1, 2.4.2.2, 2.4.2.3, 2.4.2.4 | A608_RS08575 or WP_000725471.1 or WP_000187722.1 | -
Nucleoside-Diphosphate Kinase (ATP:GDP) | ATP + GDP ⇌ ADP + GTP | cytoplasm | 2.7.4.6 | A608_RS03735 or WP_000813752.1 | -
Nucleoside-Diphosphate Kinase (ATP:DIDP) | ATP + dIDP ⇌ ADP + dITP(4-) | cytoplasm | 2.7.4.6 | WP_000813752.1 | -
Nucleoside-Diphosphate Kinase (ATP:IDP) | ATP + IDP(3-) ⇌ ADP + ITP(3-) | cytoplasm | 2.7.4.6 | A608_RS03735 or WP_000813752.1 | -
ATP:nucleoside-phosphate phosphotransferase | ATP + Nucleoside phosphate ⇌ ADP + Nucleoside diphosphate | cytoplasm | - | A608_RS04365 or WP_001920630.1 | -
guanosine-3,5-bis(diphosphate) 3-diphosphatase | H2O + Guanosine 3,5-bis(diphosphate) → GDP + Diphosphate | cytoplasm | 3.1.7.2 | A608_RS06995 | -
Purine-Nucleoside Phosphorylase (Adenosine) | Adenosine + phosphate ⇌ Adenine + alpha-D-Ribose 1-phosphate | cytoplasm | 2.4.2.1 | A608_RS08575 or WP_000725471.1 or WP_000187722.1 | -
Purine-Nucleoside Phosphorylase (Xanthosine) | phosphate + xanthosine ⇌ alpha-D-Ribose 1-phosphate + Xanthine | cytoplasm | 2.4.2.-, 2.4.2.1 | A608_RS08575 or WP_000725471.1 or WP_000187722.1 | -
Ribonucleoside-Diphosphate Reductase (ADP) | ADP + Reduced thioredoxin → dADP + H2O + Oxidized thioredoxin | cytoplasm | 1.17.4.1 | A608_RS05225 or A608_RS06520 | -
adenylate kinase (dATP) | AMP + dATP ⇌ ADP + dADP | cytoplasm | - | 1200325.3.797_17.peg | -
guanylate kinase (GMPdATP) | dATP + GMP ⇌ dADP + GDP | cytoplasm | 2.7.4.8 | WP_001920630.1 or A608_RS04365 | -
Nucleoside-Diphosphate Kinase (ATP:dADP) | ATP + dADP ⇌ ADP + dATP | cytoplasm | 2.7.4.6 | A608_RS03735 or WP_000813752.1 | -
ATP:AMP Phosphotransferase Ec:2.7.4.11 | ATP + dAMP(2-) ⇌ ADP + dADP | cytoplasm | 2.7.4.11 | A608_RS06195 or WP_000811269.1 | -
Ribonucleoside-Diphosphate Reductase (GDP) | GDP + Reduced thioredoxin → dGDP + H2O + Oxidized thioredoxin | cytoplasm | 1.17.4.1 | A608_RS05225 or A608_RS06520 | -
Ribonucleoside-Diphosphate Reductase (UDP) | Reduced thioredoxin + UDP → dUDP + H2O + Oxidized thioredoxin | cytoplasm | 1.17.4.1 | A608_RS05225 or A608_RS06520 | -
Sulfate Adenylyltransferase | ATP + H+ + sulfate → 5-adenylyl sulfate(2-) + Diphosphate | cytoplasm | 2.7.7.4 | 1200325.3.1011_11.peg | -
thymidylate synthase  (Flavin-dependent, NAD) | dUMP + FADH2 + 5,10-Methylenetetrahydrofolate → dTMP + FAD + 5,6,7,8-Tetrahydrofolate | cytoplasm | 2.1.1.148 | - | -
DTMP Kinase | ATP + dTMP → ADP + dTDP | cytoplasm | 2.7.4.12, 2.7.4.13, 2.7.4.9 | A608_RS09740 or WP_001921216.1 | -
adenylate kinase (dTTP) | AMP + dTTP ⇌ ADP + dTDP | cytoplasm | - | 1200325.3.797_17.peg | -
Nucleoside-Diphosphate Kinase (ATP:dTDP) | ATP + dTDP ⇌ ADP + dTTP | cytoplasm | 2.7.4.6 | A608_RS03735 or WP_000813752.1 | -
UMP Kinase | ATP + UMP ⇌ ADP + UDP | cytoplasm | 2.7.4.14, 2.7.4.22, 2.7.4.4 | A608_RS06195 or WP_000811269.1 or WP_001920630.1 or A608_RS04365 | -
Adenylosuccinate Synthase | L-aspartate + GTP + IMP → N6-(1,2-Dicarboxyethyl)-AMP + GDP + 2 H+ + phosphate | cytoplasm | 6.3.4.4 | 1200325.3.351.peg | -
Guanylate Kinase (GMP:ATP) | ATP + GMP ⇌ ADP + GDP | cytoplasm | 2.7.4.8 | WP_001920630.1 or A608_RS04365 or A608_RS04365 or WP_001920630.1 | -
GMP Reductase | GMP + 2 H+ + NADPH → IMP + NADP+ + Ammonium | cytoplasm | 1.7.1.7 | 1200325.3.1051.peg | -
IMP Dehydrogenase | H2O + IMP + NAD+ → H+ + NADH + Xanthosine 5-phosphate | cytoplasm | 1.1.1.205 | 1200325.3.644_19.peg | -
GMP Synthase | ATP + L-glutamine + H2O + Xanthosine 5-phosphate → AMP + L-glutamate + GMP + 2 H+ + Diphosphate | cytoplasm | 6.3.5.2 | 1200325.3.1028_17.peg | -

Subsystem: Nucleotide interconversion